One subsystem of AGORA 1.03 Clostridium symbiosum ATCC 14940, a genome-scale metabolic model of Clostridium symbiosum ATCC 14940: 8 reactions and 10 genes.

- Acetyl-CoA + L-glutamate(1-) -> N-acetyl-L-glutamate(2-) + CoA + H+ in the cytosol. N-acetylglutamate synthase (EC 2.3.1.1), encoded by g.215864.CDS.1812.
- N(2)-acetyl-L-ornithine + H2O <-> acetate + Ornithine in the cytosol. Acetylornithine deacetylase, reversible, encoded by g.215864.CDS.1418 or (g.215864.CDS.199 or g.215864.CDS.1732).
- L-citrulline + H2O + 2 H+ <-> CO2 + Ammonium + Ornithine in the cytosol. L Citrulline N5 carbamoyldihydrolase, encoded by g.215864.CDS.830.
- Carbamoyl phosphate + Ornithine <-> L-citrulline + H+ + phosphate in the cytosol. ornithine carbamoyltransferase (EC 2.1.3.3), encoded by g.215864.CDS.1197.
- H+ + Ornithine -> CO2 + Putrescine in the cytosol. Ornithine Decarboxylase (EC 4.1.1.17), encoded by g.215864.CDS.1017 or g.215864.CDS.2082.
- S-Adenosylmethioninamine + Putrescine -> 5-Methylthioadenosine + H+ + Spermidine in the cytosol. Spermidine Synthase (EC 2.5.1.16), encoded by g.215864.CDS.878.
- 2-acetamido-5-oxopentanoate + NADP+ + phosphate <-> N-acetyl-L-gamma-glutamyl phosphate(3-) + H+ + NADPH in the cytosol. N-acetyl-g-glutamyl-phosphate reductase (EC 1.2.1.38), encoded by g.215864.CDS.1692.
- L-Glutamate 5-semialdehyde -> 1-Pyrroline-5-carboxylate + H2O + H+ in the cytosol. L-Glutamate 5-Semialdehyde Dehydratase (Spontaneous), encoded by unknown gene.

Genes: g.215864.CDS.1812, g.215864.CDS.1418, g.215864.CDS.199, g.215864.CDS.1732, g.215864.CDS.1692, g.215864.CDS.830, g.215864.CDS.1197, g.215864.CDS.1017, g.215864.CDS.2082, g.215864.CDS.878

Subsystem: Urea cycle